One subsystem of Fischerella-sp-NIES-3754 (paromita98/RECONSTRUCTION-OF-GENOME-SCALE-METABOLIC-MODEL), a genome-scale metabolic model of an organism or community that the file does not name: 33 reactions and 15 genes.

1. ATP phosphohydrolase (protein-secreting), EC 7.1.2.2, 3.6.3.14
   H2O + ATP -> Phosphate + H+ + ADP  (cytosol)
   Genes: NZ_AP017305_1_3991529_3993037 or NZ_AP017305_1_1589378_1587714 or NZ_AP017305_1_1979844_1978474 or NZ_AP017305_1_2158480_2157734 or NZ_AP017305_1_2527697_2529160 or NZ_AP017305_1_2606310_2605150 or NZ_AP017305_1_3289421_3287631 or NZ_AP017305_1_3666786_3666019 or NZ_AP017305_1_3685748_3687217 or NZ_AP017305_1_459055_457340 or NZ_AP017305_1_4857315_4855636 or NZ_AP017305_1_5140669_5141430 or NZ_AP017305_1_5243425_5241941 or NZ_AP017305_1_5541099_5539606

2. ATP:2'-deoxy-5-hydroxymethylcytidine-5'-diphosphate phosphotransferase, EC 2.7.4.6
   ATP + 2'-Deoxy-5-hydroxymethylcytidine-5'-diphosphate <-> ADP + 2'-Deoxy-5-hydroxymethylcytidine-5'-triphosphate  (cytosol)
   Genes: NZ_AP017305_1_3959331_3959777

3. ATP:UDP phosphotransferase, EC 2.7.4.6
   ATP + UDP <-> ADP + UTP  (cytosol)
   Genes: NZ_AP017305_1_3959331_3959777

4. UTP phosphohydrolase, EC 3.6.1.15
   H2O + UTP -> Phosphate + H+ + UDP  (cytosol)

5. ATP:GDP phosphotransferase, EC 2.7.4.6
   ATP + GDP <-> ADP + GTP  (cytosol)
   Genes: NZ_AP017305_1_3959331_3959777

6. GTP phosphohydrolase (vesicle-releasing), EC 3.6.1.15
   H2O + GTP -> Phosphate + H+ + GDP  (cytosol)

7. Thiamin diphosphate phosphohydrolase, EC 3.6.1.15
   H2O + TPP -> Phosphate + 2 H+ + Thiamine phosphate  (cytosol)

8. ATP:dTMP phosphotransferase, EC 2.7.4.12, 2.7.4.13, 2.7.4.9
   H+ + ATP + dTMP <-> ADP + dTDP  (cytosol)

9. ATP:dTDP phosphotransferase, EC 2.7.4.6
   ATP + dTDP <-> ADP + TTP  (cytosol)
   Genes: NZ_AP017305_1_3959331_3959777

10. NUCLEOSIDE-TRIPHOSPHATASE-RXN, EC 3.6.1.15
   H2O + TTP -> Phosphate + H+ + dTDP  (cytosol)

11. ATP:dUMP phosphotransferase, EC 2.7.4.12, 2.7.4.13, 2.7.4.9
   H+ + ATP + dUMP <-> ADP + dUDP  (cytosol)

12. ATP:dUDP phosphotransferase, EC 2.7.4.6
   ATP + dUDP <-> ADP + dUTP  (cytosol)
   Genes: NZ_AP017305_1_3959331_3959777

13. dUTP nucleotidohydrolase, EC 3.6.1.15
   H2O + dUTP -> Phosphate + H+ + dUDP  (cytosol)

14. nucleoside-triphosphatase (XTP), EC 3.6.1.15
   H2O + XTP -> Phosphate + H+ + XDP  (cytosol)

15. ATP:nucleoside-diphosphate phosphotransferase, EC 2.7.4.6
   ATP + NDP <-> ADP + NTP  (cytosol)
   Genes: NZ_AP017305_1_3959331_3959777

16. NTP phosphohydrolase, EC 3.6.1.15
   H2O + NTP -> Phosphate + H+ + NDP  (cytosol)

17. CTP phosphohydrolase, EC 3.6.1.15
   H2O + CTP -> Phosphate + H+ + CDP  (cytosol)

18. ATP:CDP phosphotransferase, EC 2.7.4.6
   ATP + CDP <-> ADP + CTP  (cytosol)
   Genes: NZ_AP017305_1_3959331_3959777

19. 2'-Deoxycytidine diphosphate:oxidized-thioredoxin 2'-oxidoreductase, EC 1.17.4.1
   CDP + trdrd -> H2O + dCDP + trdox  (cytosol)

20. ATP:dCDP phosphotransferase, EC 2.7.4.6
   ATP + dCDP <-> ADP + dCTP  (cytosol)
   Genes: NZ_AP017305_1_3959331_3959777

21. nucleoside triphosphate phosphohydrolase, EC 3.6.1.15
   H2O + dCTP -> Phosphate + H+ + dCDP  (cytosol)

22. 2'-Deoxyribonucleoside diphosphate:oxidized-thioredoxin 2'-oxidoreductase, EC 1.17.4.1
   H2O + trdox + 2'-Deoxyribonucleoside diphosphate <-> trdrd + Ribonucleoside diphosphate  (cytosol)

23. 2'-Deoxyadenosine 5'-diphosphate:oxidized-thioredoxin 2'-oxidoreductase, EC 1.17.4.1
   ADP + trdrd -> H2O + dADP + trdox  (cytosol)

24. ATP:dADP phosphotransferase, EC 2.7.4.6
   ATP + dADP <-> ADP + dATP  (cytosol)
   Genes: NZ_AP017305_1_3959331_3959777

25. nucleoside triphosphate phosphohydrolase, EC 3.6.1.15
   H2O + dATP -> Phosphate + H+ + dADP  (cytosol)

26. 2'-Deoxyguanosine 5'-diphosphate:oxidized-thioredoxin 2'-oxidoreductase, EC 1.17.4.1
   GDP + trdrd -> H2O + dGDP + trdox  (cytosol)

27. ATP:dGDP phosphotransferase, EC 2.7.4.6
   ATP + dGDP <-> ADP + dGTP  (cytosol)
   Genes: NZ_AP017305_1_3959331_3959777

28. nucleoside triphosphate phosphohydrolase, EC 3.6.1.15
   H2O + dGTP -> Phosphate + H+ + dGDP  (cytosol)

29. 2'-Deoxyuridine 5'-diphosphate:oxidized-thioredoxin 2'-oxidoreductase, EC 1.17.4.1
   UDP + trdrd -> H2O + dUDP + trdox  (cytosol)

30. ITP phosphohydrolase, EC 3.6.1.15
   H2O + ITP -> Phosphate + H+ + IDP  (cytosol)

31. ATP:IDP phosphotransferase, EC 2.7.4.6
   ATP + IDP <-> ADP + ITP  (cytosol)
   Genes: NZ_AP017305_1_3959331_3959777

32. ATP:dIDP phosphotransferase, EC 2.7.4.6
   ATP + dIDP <-> ADP + dITP  (cytosol)
   Genes: NZ_AP017305_1_3959331_3959777

33. nucleoside-triphosphatase (dITP), EC 3.6.1.15
   H2O + dITP -> Phosphate + H+ + dIDP  (cytosol)

Genes: NZ_AP017305_1_3991529_3993037, NZ_AP017305_1_1589378_1587714, NZ_AP017305_1_1979844_1978474, NZ_AP017305_1_2158480_2157734, NZ_AP017305_1_2527697_2529160, NZ_AP017305_1_2606310_2605150, NZ_AP017305_1_3289421_3287631, NZ_AP017305_1_3666786_3666019, NZ_AP017305_1_3685748_3687217, NZ_AP017305_1_459055_457340, NZ_AP017305_1_4857315_4855636, NZ_AP017305_1_5140669_5141430, NZ_AP017305_1_5243425_5241941, NZ_AP017305_1_5541099_5539606, NZ_AP017305_1_3959331_3959777

Subsystem: pyrimidine deoxyribonucleotides biosynthesis from CTP